One subsystem of v4.1.2 (JBiaggi/GECKO), a genome-scale metabolic model of Yarrowia lipolytica: 35 reactions and 28 genes.

- 0.32122 prot_Q6C5G6 + 2-oxoglutarate + gamma-aminobutyrate -> L-glutamate + succinic semialdehyde in the cytoplasm. 4-aminobutyrate transaminase (EC 2.6.1.19), encoded by YALI0E18238g. PMID 10590462. Reaction included due to bidirectional BLAST with S. cerevisiae gene, added by getModelFromHomology
- 0.00213856 prot_Q6C2Q5 + acetate + ATP + CoA -> acetyl-CoA + AMP + diphosphate in the cytoplasm. acetyl-CoA synthetase (EC 6.2.1.1), encoded by YALI0F05962g. PMID 8910545. Reaction included due to bidirectional BLAST with S. cerevisiae gene, added by getModelFromHomology
- 2.24761e-06 prot_Q6CFB6 + 2 acetyl-CoA -> acetoacetyl-CoA + CoA in the cytoplasm. acetyl-CoA C-acetyltransferase (EC 2.3.1.9), encoded by YALI0B08536g.
- 2.29761e-06 prot_Q6L8K7 + 2 acetyl-CoA -> acetoacetyl-CoA + CoA in the cytoplasm. acetyl-CoA C-acetyltransferase (EC 2.3.1.9), encoded by YALI0E11099g.
- 5.19298e-05 prot_Q6C416 + 0.000193762 prot_Q6CC91 + acetyl-CoA + ATP + bicarbonate -> ADP + H+ + malonyl-CoA + phosphate in the cytoplasm. acetyl-CoA carboxylase, reaction (EC 6.3.4.14), encoded by YALI0E30591g and YALI0C11407g. Reaction included due to orthology and bidirectional BLAST with S. cerevisiae gene, added by getModelFromHomology
- 0.00213856 prot_Q6C2Q5 [cytoplasm] + acetate [mitochondrion] + ATP [mitochondrion] + CoA [mitochondrion] -> acetyl-CoA [mitochondrion] + AMP [mitochondrion] + diphosphate [mitochondrion]. acetyl-CoA synthetase (EC 6.2.1.1), encoded by YALI0F05962g. Reaction included due to bidirectional BLAST with S. cerevisiae gene, added by getModelFromHomology
- 2.24761e-06 prot_Q6CFB6 [cytoplasm] + 2 acetyl-CoA [mitochondrion] -> acetoacetyl-CoA [mitochondrion] + CoA [mitochondrion]. acetyl-CoA C-acetyltransferase (EC 2.3.1.9), encoded by YALI0B08536g.
- 2.29761e-06 prot_Q6L8K7 [cytoplasm] + 2 acetyl-CoA [mitochondrion] -> acetoacetyl-CoA [mitochondrion] + CoA [mitochondrion]. acetyl-CoA C-acetyltransferase (EC 2.3.1.9), encoded by YALI0E11099g.
- 2.31741 prot_Q6CC91 [cytoplasm] + acetyl-CoA [mitochondrion] + ATP [mitochondrion] + bicarbonate [mitochondrion] -> ADP [mitochondrion] + H+ [mitochondrion] + malonyl-CoA [mitochondrion] + phosphate [mitochondrion]. acetyl-Coa carboxylase (EC 6.3.4.14, 6.4.1.2), encoded by YALI0C11407g. PMID 14761959. Reaction included due to bidirectional BLAST with S. cerevisiae gene, added by getModelFromHomology
- 0.00213856 prot_Q6C2Q5 [cytoplasm] + acetate [nucleus] + ATP [nucleus] + CoA [nucleus] -> acetyl-CoA [nucleus] + AMP [nucleus] + diphosphate [nucleus]. acetyl-CoA synthetase nuclear (EC 6.2.1.1), encoded by YALI0F05962g. PMID 16857587. Reaction included due to bidirectional BLAST with S. cerevisiae gene, added by getModelFromHomology
- 0.0135923 prot_Q6C340 [cytoplasm] + 0.00588184 prot_Q6C7J7 [cytoplasm] + 0.0164022 prot_Q6C8C6 [cytoplasm] + 0.0335583 prot_Q6CHE0 [cytoplasm] + L-glycine [mitochondrion] + NAD [mitochondrion] + THF [mitochondrion] -> 5,10-methylenetetrahydrofolate [mitochondrion] + ammonium [mitochondrion] + CO2 [mitochondrion] + NADH [mitochondrion]. glycine cleavage system (EC 1.4.4.2, 1.8.1.4, 2.1.2.10), encoded by YALI0E00242g and YALI0F02849g and YALI0D20768g and YALI0A09856g. Reaction included due to orthology and bidirectional BLAST with S. cerevisiae gene, added by getModelFromHomology, manual curated grRules
- 2.85831 prot_Q6CFD7 + H+ + methylglyoxal + NADPH -> (S)-lactaldehyde + NADP(+) in the cytoplasm. L-lactaldehyde:NADP+ 1-oxidoreductase (EC 1.1.1.-, 1.1.1.21, 1.1.1.265, 1.1.1.283), encoded by YALI0B08052g. PMID 12722185.
- 2.82576 prot_Q6CBB9 + H+ + methylglyoxal + NADPH -> (S)-lactaldehyde + NADP(+) in the cytoplasm. L-lactaldehyde:NADP+ 1-oxidoreductase (EC 1.1.1.-, 1.1.1.21, 1.1.1.265, 1.1.1.283), encoded by YALI0C20251g. PMID 12722185.
- 2.85808 prot_Q6C9Z8 + H+ + methylglyoxal + NADPH -> (S)-lactaldehyde + NADP(+) in the cytoplasm. L-lactaldehyde:NADP+ 1-oxidoreductase (EC 1.1.1.-, 1.1.1.21, 1.1.1.265, 1.1.1.283), encoded by YALI0D07062g. PMID 12722185.
- 0.247413 prot_Q6C9X2 + H+ + methylglyoxal + NADPH -> (S)-lactaldehyde + NADP(+) in the cytoplasm. L-lactaldehyde:NADP+ 1-oxidoreductase (EC 1.1.1.-, 1.1.1.21, 1.1.1.265, 1.1.1.283), encoded by YALI0D07634g. PMID 12722185.
- 2.78164 prot_Q6C9S3 + H+ + methylglyoxal + NADPH -> (S)-lactaldehyde + NADP(+) in the cytoplasm. L-lactaldehyde:NADP+ 1-oxidoreductase (EC 1.1.1.-, 1.1.1.21, 1.1.1.265, 1.1.1.283), encoded by YALI0D08778g. PMID 12722185.
- 2.86512 prot_Q6C9F5 + H+ + methylglyoxal + NADPH -> (S)-lactaldehyde + NADP(+) in the cytoplasm. L-lactaldehyde:NADP+ 1-oxidoreductase (EC 1.1.1.-, 1.1.1.21, 1.1.1.265, 1.1.1.283), encoded by YALI0D11616g. PMID 12722185.
- 2.9804 prot_Q6C9C1 + H+ + methylglyoxal + NADPH -> (S)-lactaldehyde + NADP(+) in the cytoplasm. L-lactaldehyde:NADP+ 1-oxidoreductase (EC 1.1.1.-, 1.1.1.21, 1.1.1.265, 1.1.1.283), encoded by YALI0D12386g. PMID 12722185.
- 2.87352 prot_Q6C2C1 + H+ + methylglyoxal + NADPH -> (S)-lactaldehyde + NADP(+) in the cytoplasm. L-lactaldehyde:NADP+ 1-oxidoreductase (EC 1.1.1.-, 1.1.1.21, 1.1.1.265, 1.1.1.283), encoded by YALI0F09097g. PMID 12722185.
- 2.81941 prot_Q6C0G5 + H+ + methylglyoxal + NADPH -> (S)-lactaldehyde + NADP(+) in the cytoplasm. L-lactaldehyde:NADP+ 1-oxidoreductase (EC 1.1.1.-, 1.1.1.21, 1.1.1.265, 1.1.1.283), encoded by YALI0F24937g. PMID 12722185.
- 0.0248965 prot_Q6C0Y7 [cytoplasm] + 0.0205721 prot_Q6C4G4 [cytoplasm] + 0.0261443 prot_Q6C812 [cytoplasm] + 0.0303406 prot_Q6C8C6 [cytoplasm] + 0.0250149 prot_Q6CF67 [cytoplasm] + CoA [mitochondrion] + NAD [mitochondrion] + pyruvate [mitochondrion] -> acetyl-CoA [mitochondrion] + CO2 [mitochondrion] + NADH [mitochondrion]. pyruvate dehydrogenase (EC 1.2.4.1, 1.8.1.4, 2.3.1.12), encoded by YALI0E27005g and YALI0F20702g and YALI0D20768g and YALI0B09845g and YALI0D23683g. PMID 8433986. Reaction included due to orthology and bidirectional BLAST with S. cerevisiae gene, added by getModelFromHomology, manual curated grRules
- 0.0135923 prot_Q6C340 [cytoplasm] + 0.00588184 prot_Q6C7J7 [cytoplasm] + 0.0164022 prot_Q6C8C6 [cytoplasm] + 0.0335583 prot_Q6CHE0 [cytoplasm] + 5,10-methenyl-THF [mitochondrion] + H2O [mitochondrion] -> 5-formyltetrahydrofolic acid [mitochondrion] + H+ [mitochondrion]. tetrahydrofolate aminomethyltransferase (EC 1.4.4.2, 1.8.1.4, 2.1.2.10), encoded by YALI0E00242g and YALI0F02849g and YALI0D20768g and YALI0A09856g. Reaction included due to orthology and bidirectional BLAST with S. cerevisiae gene, added by getModelFromHomology, manual curated grRules
- 11.2785 prot_Q6C354 [cytoplasm] + 2-methylcitrate [mitochondrion] -> (2S,3R)-3-hydroxybutane-1,2,3-tricarboxylic acid [mitochondrion]. aconitase (EC 4.2.1.79), encoded by YALI0F02497g. PMID 16332871. Reaction included due to orthology and bidirectional BLAST with S. cerevisiae gene, added by getModelFromHomology
- 11.2785 prot_Q6C354 [cytoplasm] + (2S,3R)-3-hydroxybutane-1,2,3-tricarboxylic acid [mitochondrion] -> 2-methylcitrate [mitochondrion]. aconitase (reversible) (EC 4.2.1.79), encoded by YALI0F02497g. PMID 16332871. Reaction included due to orthology and bidirectional BLAST with S. cerevisiae gene, added by getModelFromHomology
- 0.0188281 prot_Q6C340 [cytoplasm] + 0.00814758 prot_Q6C7J7 [cytoplasm] + 0.0227204 prot_Q6C8C6 [cytoplasm] + 0.0464852 prot_Q6CHE0 [cytoplasm] + H+ [mitochondrion] + L-glycine [mitochondrion] + lipoamide [mitochondrion] -> CO2 [mitochondrion] + S(8)-aminomethyldihydrolipoamide [mitochondrion]. glycine-cleavage complex (lipoamide) (EC 1.4.4.2, 1.8.1.4, 2.1.2.10), encoded by YALI0E00242g and YALI0F02849g and YALI0D20768g and YALI0A09856g. Reaction included due to orthology and bidirectional BLAST with S. cerevisiae gene, added by getModelFromHomology, manual curated grRules
- 0.0135923 prot_Q6C340 [cytoplasm] + 0.00588184 prot_Q6C7J7 [cytoplasm] + 0.0164022 prot_Q6C8C6 [cytoplasm] + 0.0335583 prot_Q6CHE0 [cytoplasm] + S(8)-aminomethyldihydrolipoamide [mitochondrion] + THF [mitochondrion] -> 5,10-methylenetetrahydrofolate [mitochondrion] + ammonium [mitochondrion] + dihydrolipoamide [mitochondrion]. glycine-cleavage system (lipoamide) (EC 1.4.4.2, 1.8.1.4, 2.1.2.10), encoded by YALI0E00242g and YALI0F02849g and YALI0D20768g and YALI0A09856g. Reaction included due to orthology and bidirectional BLAST with S. cerevisiae gene, added by getModelFromHomology, manual curated grRules
- 0.0135923 prot_Q6C340 [cytoplasm] + 0.00588184 prot_Q6C7J7 [cytoplasm] + 0.0164022 prot_Q6C8C6 [cytoplasm] + 0.0335583 prot_Q6CHE0 [cytoplasm] + dihydrolipoamide [mitochondrion] + NAD [mitochondrion] -> H+ [mitochondrion] + lipoamide [mitochondrion] + NADH [mitochondrion]. glycine-cleavage complex (lipoamide) (EC 1.2.4.2, 1.4.4.2, 1.8.1.4, 2.1.2.10, 2.3.1.61), encoded by YALI0E00242g and YALI0F02849g and YALI0D20768g and YALI0A09856g. Reaction included due to orthology and bidirectional BLAST with S. cerevisiae gene, added by getModelFromHomology, manual curated grRules
- 0.0486757 prot_Q6C3M8 [cytoplasm] + 0.0208967 prot_Q6C5L8 [cytoplasm] + 0.0227204 prot_Q6C8C6 [cytoplasm] + 2-oxoglutarate [mitochondrion] + H+ [mitochondrion] + lipoamide [mitochondrion] -> CO2 [mitochondrion] + S(8)-succinyldihydrolipoamide [mitochondrion]. oxoglutarate dehydrogenase (lipoamide) (EC 1.2.4.2, 1.8.1.4, 2.3.1.61), encoded by YALI0E16929g and YALI0D20768g and YALI0E33517g. PMID 10224250. Reaction included due to bidirectional BLAST with S. cerevisiae gene, added by getModelFromHomology
- 0.0351397 prot_Q6C3M8 [cytoplasm] + 0.0150856 prot_Q6C5L8 [cytoplasm] + 0.0164022 prot_Q6C8C6 [cytoplasm] + CoA [mitochondrion] + S(8)-succinyldihydrolipoamide [mitochondrion] -> dihydrolipoamide [mitochondrion] + succinyl-CoA [mitochondrion]. oxoglutarate dehydrogenase (dihydrolipoamide S-succinyltransferase) (EC 1.2.4.2, 1.8.1.4, 2.3.1.61), encoded by YALI0E16929g and YALI0D20768g and YALI0E33517g. PMID 2178788. Reaction included due to bidirectional BLAST with S. cerevisiae gene, added by getModelFromHomology
- 0.0474848 prot_Q6C4S9 [cytoplasm] + 0.0649876 prot_Q6CA97 [cytoplasm] + ADP [mitochondrion] + phosphate [mitochondrion] + succinyl-CoA [mitochondrion] -> ATP [mitochondrion] + CoA [mitochondrion] + succinate [mitochondrion]. succinate-CoA ligase (ADP-forming) (EC 6.2.1.5), encoded by YALI0D04741g and YALI0E24013g. PMID 9874242. Reaction included due to orthology and bidirectional BLAST with S. cerevisiae gene, added by getModelFromHomology
- 0.0135923 prot_Q6C340 [cytoplasm] + 0.00588184 prot_Q6C7J7 [cytoplasm] + 0.0164022 prot_Q6C8C6 [cytoplasm] + 0.0335583 prot_Q6CHE0 [cytoplasm] + H+ [mitochondrion] + L-glycine [mitochondrion] + lipoylprotein [mitochondrion] -> CO2 [mitochondrion] + S(8)-aminomethyldihydrolipoylprotein [mitochondrion]. glycine-cleavage complex (lipoylprotein) (EC 1.4.4.2, 1.8.1.4, 2.1.2.10), encoded by YALI0E00242g and YALI0F02849g and YALI0D20768g and YALI0A09856g. Reaction included due to orthology and bidirectional BLAST with S. cerevisiae gene, added by getModelFromHomology, manual curated grRules
- 0.0135923 prot_Q6C340 [cytoplasm] + 0.00588184 prot_Q6C7J7 [cytoplasm] + 0.0164022 prot_Q6C8C6 [cytoplasm] + 0.0335583 prot_Q6CHE0 [cytoplasm] + S(8)-aminomethyldihydrolipoylprotein [mitochondrion] + THF [mitochondrion] -> 5,10-methylenetetrahydrofolate [mitochondrion] + ammonium [mitochondrion] + dihydrolipoylprotein [mitochondrion]. glycine-cleavage complex (lipoylprotein) (EC 1.4.4.2, 1.8.1.4, 2.1.2.10), encoded by YALI0E00242g and YALI0F02849g and YALI0D20768g and YALI0A09856g. Reaction included due to orthology and bidirectional BLAST with S. cerevisiae gene, added by getModelFromHomology, manual curated grRules
- 0.0135923 prot_Q6C340 [cytoplasm] + 0.00588184 prot_Q6C7J7 [cytoplasm] + 0.0164022 prot_Q6C8C6 [cytoplasm] + 0.0335583 prot_Q6CHE0 [cytoplasm] + dihydrolipoylprotein [mitochondrion] + NAD [mitochondrion] -> H+ [mitochondrion] + lipoylprotein [mitochondrion] + NADH [mitochondrion]. glycine-cleavage complex (lipoylprotein) (EC 1.4.4.2, 1.8.1.4, 2.1.2.10), encoded by YALI0E00242g and YALI0F02849g and YALI0D20768g and YALI0A09856g. Reaction included due to orthology and bidirectional BLAST with S. cerevisiae gene, added by getModelFromHomology, manual curated grRules
- 0.16232 prot_Q6C4S9 [cytoplasm] + 0.222151 prot_Q6CA97 [cytoplasm] + ATP [mitochondrion] + CoA [mitochondrion] + itaconate [mitochondrion] -> ADP [mitochondrion] + itaconyl-CoA [mitochondrion] + phosphate [mitochondrion]. itaconate-CoA ligase (ADP-forming) (EC 6.2.1.5), encoded by YALI0D04741g and YALI0E24013g. PMID 9874242. Reaction included due to orthology and bidirectional BLAST with S. cerevisiae gene, added by getModelFromHomology
- 0.433838 prot_Q6C4S9 [cytoplasm] + 0.59375 prot_Q6CA97 [cytoplasm] + ADP [mitochondrion] + itaconyl-CoA [mitochondrion] + phosphate [mitochondrion] -> ATP [mitochondrion] + CoA [mitochondrion] + itaconate [mitochondrion]. itaconate-CoA ligase (ADP-forming) (reversible) (EC 6.2.1.5), encoded by YALI0D04741g and YALI0E24013g. PMID 9874242. Reaction included due to orthology and bidirectional BLAST with S. cerevisiae gene, added by getModelFromHomology

Genes: YALI0E18238g, YALI0B08536g, YALI0E11099g, YALI0C11407g, YALI0E30591g, YALI0F05962g, YALI0F02497g, YALI0E00242g, YALI0F02849g, YALI0D20768g, YALI0A09856g, YALI0D04741g, YALI0E24013g, YALI0B08052g, YALI0C20251g, YALI0D07062g, YALI0D07634g, YALI0D08778g, YALI0D11616g, YALI0D12386g, YALI0F09097g, YALI0F24937g, YALI0E16929g, YALI0E33517g, YALI0E27005g, YALI0F20702g, YALI0B09845g, YALI0D23683g

Subsystem: Propanoate metabolism